superpathway of purine nucleotides de novo biosynthesis II in an organism or community that the file does not name
Subsystem of metaCyc (sthiele/pyasp), a genome-scale metabolic model of an organism or community that the file does not name. It holds 27 reactions.
The model file names no subsystems; reactions are grouped by the subsystem or pathway that their identifiers have in BiGG, VMH, KEGG or MetaCyc, so a group may be only a fragment of its pathway.

1. 5-Phospho-D-ribosylamine:glycine ligase (ADP-forming)
   5-phospho-beta-D-ribosyl-amine: C5H11NO7P + ATP: C10H13N5O13P3 + glycine: C2H5NO2 <-> 2 H+: H + ADP: C10H12N5O10P2 + phosphate: HO4P + 5-phospho-ribosyl-glycineamide: C7H14N2O8P  (CCO-CYTOSOL)

2. ADPREDUCT-RXN
   ADP: C10H12N5O10P2 + a reduced thioredoxin: <-> 2'-deoxyadenosine-5'-diphosphate: C10H12N5O9P2 + an oxidized thioredoxin: + H2O: H2O  (CCO-CYTOSOL)

3. RXN0-747
   ADP: C10H12N5O10P2 + a reduced NrdH glutaredoxin-like protein: <-> 2'-deoxyadenosine-5'-diphosphate: C10H12N5O9P2 + an oxidized NrdH glutaredoxin-like protein: + H2O: H2O  (CCO-CYTOSOL)

4. ATP:nucleoside-diphosphate phosphatransferase
   2'-deoxyadenosine-5'-diphosphate: C10H12N5O9P2 + ATP: C10H13N5O13P3 <-> H+: H + dATP: C10H12N5O12P3 + ADP: C10H12N5O10P2  (CCO-CYTOSOL)

5. glycinamide ribonucleotide transformylase
   5-phospho-ribosyl-glycineamide: C7H14N2O8P + formate: CHO2 + ATP: C10H13N5O13P3 <-> 5'-phosphoribosyl-N-formylglycineamide: C8H13N2O9P + ADP: C10H12N5O10P2 + phosphate: HO4P + 2 H+: H  (CCO-CYTOSOL)

6. ATP:AMP phosphotransferase
   AMP: C10H12N5O7P + ATP: C10H13N5O13P3 <-> H+: H + 2 ADP: C10H12N5O10P2  (CCO-CYTOSOL)

7. ATP:nucleoside-diphosphate phosphatransferase
   2'-deoxyguanosine-5'-diphosphate: C10H12N5O10P2 + ATP: C10H13N5O13P3 <-> H+: H + dGTP: C10H12N5O13P3 + ADP: C10H12N5O10P2  (CCO-CYTOSOL)

8. ATP:nucleoside-diphosphate phosphatransferase
   GDP: C10H12N5O11P2 + ATP: C10H13N5O13P3 <-> H+: H + GTP: C10H12N5O14P3 + ADP: C10H12N5O10P2  (CCO-CYTOSOL)

9. ATP:(d)GMP phosphotransferase
   GMP: C10H12N5O8P + ATP: C10H13N5O13P3 <-> H+: H + GDP: C10H12N5O11P2 + ADP: C10H12N5O10P2  (CCO-CYTOSOL)

10. 1-(5-Phosphoribosyl)-5-amino-4-carboxyimidazole:L-aspartate ligase
   ATP: C10H13N5O13P3 + 5-amino-1-(5-phospho-D-ribosyl)imidazole-4-carboxylate: C9H11N3O9P + L-aspartate: C4H6NO4 <-> 2 H+: H + ADP: C10H12N5O10P2 + phosphate: HO4P + 5'-phosphoribosyl-4-(N-succinocarboxamide)-5-aminoimidazole: C13H15N4O12P  (CCO-CYTOSOL)

11. 2-(Formamido)-N1-(5-phosphoribosyl)acetamidine cyclo-ligase
   ATP: C10H13N5O13P3 + 5-phosphoribosyl-N-formylglycineamidine: C8H15N3O8P <-> 2 H+: H + ADP: C10H12N5O10P2 + phosphate: HO4P + 5-aminoimidazole ribonucleotide: C8H13N3O7P  (CCO-CYTOSOL)

12. 5-amino-1-(5-phospho-D-ribosyl)imidazole:carbon-dioxide ligase
   5-aminoimidazole ribonucleotide: C8H13N3O7P + ATP: C10H13N5O13P3 + bicarbonate: CHO3 <-> 3 H+: H + N5-carboxyaminoimidazole ribonucleotide: C9H11N3O9P + ADP: C10H12N5O10P2 + phosphate: HO4P  (CCO-CYTOSOL)

13. 5'-Phosphoribosylformylglycinamide:L-glutamine amido-ligase
   ATP: C10H13N5O13P3 + 5'-phosphoribosyl-N-formylglycineamide: C8H13N2O9P + L-glutamine: C5H10N2O3 + H2O: H2O <-> 2 H+: H + L-glutamate: C5H8NO4 + ADP: C10H12N5O10P2 + phosphate: HO4P + 5-phosphoribosyl-N-formylglycineamidine: C8H15N3O8P  (CCO-CYTOSOL)

14. 5-Phosphoribosylamine:pyrophosphate phosphoribosyltransferase
   5-phospho-beta-D-ribosyl-amine: C5H11NO7P + diphosphate: HO7P2 + L-glutamate: C5H8NO4 <-> 5-phospho-alpha-D-ribose 1-diphosphate: C5H8O14P3 + L-glutamine: C5H10N2O3 + H2O: H2O  (CCO-CYTOSOL)

15. Xanthosine-5'-phosphate:L-glutamine amido-ligase (AMP-forming)
   xanthosine-5-phosphate: C10H11N4O9P + H2O: H2O + L-glutamine: C5H10N2O3 + ATP: C10H13N5O13P3 <-> 3 H+: H + L-glutamate: C5H8NO4 + GMP: C10H12N5O8P + diphosphate: HO7P2 + AMP: C10H12N5O7P  (CCO-CYTOSOL)

16. N6-(1,2-Dicarboxyethyl)AMP AMP-lyase
   adenylo-succinate: C14H14N5O11P <-> fumarate: C4H2O4 + AMP: C10H12N5O7P  (CCO-CYTOSOL)

17. 1-(5'-Phosphoribosyl)-5-amino-4-(N-succinocarboxamide)-imidazole
   5'-phosphoribosyl-4-(N-succinocarboxamide)-5-aminoimidazole: C13H15N4O12P <-> fumarate: C4H2O4 + aminoimidazole carboxamide ribonucleotide: C9H13N4O8P  (CCO-CYTOSOL)

18. 10-Formyltetrahydrofolate:5'-phosphoribosyl-5-amino-4-
   10-formyl-tetrahydrofolate: C20H23N7O7 + aminoimidazole carboxamide ribonucleotide: C9H13N4O8P <-> 2 H+: H + tetrahydrofolate: C19H21N7O6 + phosphoribosyl-formamido-carboxamide: C10H13N4O9P  (CCO-CYTOSOL)

19. IMP 1,2-hydrolase (decyclizing)
   inosine-5'-phosphate: C10H11N4O8P + H2O: H2O <-> phosphoribosyl-formamido-carboxamide: C10H13N4O9P  (CCO-CYTOSOL)

20. IMP:NAD+ oxidoreductase
   H2O: H2O + NAD+: C21H26N7O14P2 + inosine-5'-phosphate: C10H11N4O8P <-> H+: H + xanthosine-5-phosphate: C10H11N4O9P + NADH: C21H27N7O14P2  (CCO-CYTOSOL)

21. IMP:L-aspartate ligase (GDP-forming)
   L-aspartate: C4H6NO4 + inosine-5'-phosphate: C10H11N4O8P + GTP: C10H12N5O14P3 <-> 2 H+: H + adenylo-succinate: C14H14N5O11P + phosphate: HO4P + GDP: C10H12N5O11P2  (CCO-CYTOSOL)

22. GDPREDUCT-RXN
   GDP: C10H12N5O11P2 + a reduced thioredoxin: <-> 2'-deoxyguanosine-5'-diphosphate: C10H12N5O10P2 + an oxidized thioredoxin: + H2O: H2O  (CCO-CYTOSOL)

23. RXN0-748
   GDP: C10H12N5O11P2 + a reduced NrdH glutaredoxin-like protein: <-> 2'-deoxyguanosine-5'-diphosphate: C10H12N5O10P2 + an oxidized NrdH glutaredoxin-like protein: + H2O: H2O  (CCO-CYTOSOL)

24. ADPREDUCT-RXN
   a 2'-deoxyribonucleoside diphosphate: C5H11O9R1P2 + an oxidized thioredoxin: + H2O: H2O <-> a ribonucleoside diphosphate: C5H11O10RP2 + a reduced thioredoxin:  (CCO-CYTOSOL)

25. RXN0-745
   ATP: C10H13N5O13P3 + a reduced flavodoxin: <-> dATP: C10H12N5O12P3 + an oxidized flavodoxin: + H2O: H2O  (CCO-CYTOSOL)

26. RXN0-746
   GTP: C10H12N5O14P3 + a reduced flavodoxin: <-> dGTP: C10H12N5O13P3 + an oxidized flavodoxin: + H2O: H2O  (CCO-CYTOSOL)

27. 5-carboxyamino-1-(5-phospho-D-ribosyl)imidazole carboxymutase
   N5-carboxyaminoimidazole ribonucleotide: C9H11N3O9P <-> 5-amino-1-(5-phospho-D-ribosyl)imidazole-4-carboxylate: C9H11N3O9P  (CCO-CYTOSOL)